Arginine and proline metabolism in an organism or community that the file does not name
Subsystem of Mergem of new_model translated to metanetx (mergem v1.1.0) (natJimenez/eukaryo_methods), a genome-scale metabolic model of an organism or community that the file does not name. It holds 35 reactions and 55 genes.
The model file names no subsystems; reactions are grouped by the subsystem or pathway that their identifiers have in BiGG, VMH, KEGG or MetaCyc, so a group may be only a fragment of its pathway.

1. 4-Aminobutyraldehyde:Nad+ Oxidoreductase
   4-Aminobutanal + H2O + Nadp <=> Gaba + Nadph + 2 H+  (cytosol)
   Genes: cyc:PCC7424_3759 or hoe:IMCC20628_01534 or rbar:AWN76_009860 or pob:LPB03_09885 or aum:AURMO_01136 or mpro:BJP34_10025 or cyt:cce_3229 or lpav:PLANPX_2207 or cyj:Cyan7822_5005

2. Aldehyde Dehydrogenase, Mitochondrial 1
   H2O + Nad + 4-Aminobutanal <=> Nadh + 2 H+ + Gaba  (cytosol)
   Genes: cyc:PCC7424_3759 or hoe:IMCC20628_01534 or rbar:AWN76_009860 or pob:LPB03_09885 or aum:AURMO_01136 or mpro:BJP34_10025 or cyt:cce_3229 or lpav:PLANPX_2207 or cyj:Cyan7822_5005

3. L-Arginine:4-Aminobutanoate Amidinotransferase
   L-Arginine + Gaba <=> 4-Guanidinobutanoate + Ornithine  (cytosol)
   Genes: slc:SL103_12430

4. 4-Guanidinobutanoate Amidinohydrolase
   H2O + 4-Guanidinobutanoate => Urea + Gaba  (cytosol)
   Genes: aqs:DKK66_07265 or pfk:PFAS1_18910

5. Arginase
   L-Arginine + H2O <=> Urea + Ornithine  (cytosol)
   Genes: sfq:C7J90_03610 or ptb:DER53_05570

6. Ornithine Decarboxylase
   Ornithine + H+ => Co2 + Putrescine  (cytosol)
   Genes: afs:AFR_33705 or obg:Verru16b_00849 or mbn:Mboo_1046 or mana:MAMMFC1_00990 or sri:SELR_16380 or pph:Ppha_0879

7. Acetyl-Coa:Putrescine N-Acetyltransferase
   Acetyl-Coa + Putrescine => N-Acetylputrescine + Coa + H+  (cytosol)
   Genes: fnu:FN1057 or chel:AL346_03710 or rrd:RradSPS_2327 or seon:BWZ22_00150

8. N-Acetylputrescine:Oxygen
   N-Acetylputrescine + H2O + O2 => Nh3 + H2O2 + N4-Acetylaminobutanal  (cytosol)
   Genes: pcay:FRD00_27645 or fae:FAES_5356 or and:GRQ40_10055 or gtk:GT3570_01515 or bon:A361_17005

9. N4-Acetylaminobutanal:Nad+ Oxidoreductase
   N4-Acetylaminobutanal + H2O + Nad <=> 4-Acetamidobutanoate + Nadh + 2 H+  (cytosol)
   Genes: cyc:PCC7424_3759 or hoe:IMCC20628_01534 or rbar:AWN76_009860 or pob:LPB03_09885 or aum:AURMO_01136 or mpro:BJP34_10025 or cyt:cce_3229 or lpav:PLANPX_2207 or cyj:Cyan7822_5005

10. L-Ornithine:2-Oxo-Acid Aminotransferase
   2-Oxoglutarate + Ornithine <=> L-Glutamate + L-Glutamate5-Semialdehyde  (cytosol)
   Genes: fln:FLA_4271

11. L-Glutamate 5-Semialdehyde:Nad+ Oxidoreductase
   L-Glutamate5-Semialdehyde + H2O + Nad <=> Nadh + L-Glutamate + 2 H+  (cytosol)
   Genes: dalk:DSCA_43650 or dsd:GD606_16675 or bdq:CIK05_05325

12. L-Erythro-4-Hydroxyglutamate:2-Oxoglutarate Aminotransferase
   2-Oxoglutarate + L-Erythro-4-Hydroxyglutamate <=> D-4-Hydroxy-2-Oxoglutarate + L-Glutamate  (cytosol)
   Genes: pcu:PC_RS00335

13. D-4-Hydroxy-2-Oxoglutarate Glyoxylate-Lyase
   D-4-Hydroxy-2-Oxoglutarate <=> Pyruvate + Glyoxalate  (cytosol)
   Genes: kbs:EPA93_24885

14. Amino-Acid N-Acetyltransferase
   Acetyl-Coa + L-Glutamate => N-Acetyl-L-Glutamate + Coa + H+  (cytosol)
   Genes: pmad:BAY61_04000 or vhr:AL538_02755 or azl:AZL_c01370

15. Acetylglutamate Kinase, Mitochondrial
   Atp + N-Acetyl-L-Glutamate <=> N-Acetylglutamyl-Phosphate + Adp  (cytosol)
   Genes: azl:AZL_c01370

16. Rxn-13482.D
   Ornithine + Carbamoylphosphate => Phosphate + H+ + Citrulline  (cytosol)
   Genes: ntr:B0W44_16285

17. N-(Omega)-Hydroxyarginine,Nadph:Oxygen Oxidoreductase (Nitric-Oxide-Forming)
   2 N-(Omega)-Hydroxyarginine + Nadph + 2 O2 <=> 2 H2O + Nadp + H+ + 2 Citrulline + 2 No  (cytosol)
   Genes: cep:Cri9333_2970 or toq:HCG51_05865

18. L-Erythro-4-Hydroxyglutamate:Nad+ Oxidoreductase
   4-Hydroxy-L-Glutamate + Nadh + 2 H+ <=> L-4-Hydroxyglutamatesemialdehyde + H2O + Nad  (cytosol)
   Genes: dalk:DSCA_43650 or dsd:GD606_16675 or bdq:CIK05_05325

19. Atpao1
   H2O + O2 + Spermine => H2O2 + Spermidine + 3-Aminopropanal  (cytosol)
   Genes: mrh:MycrhN_3787 or pkc:PKB_2406

20. Polyamine:Oxygen Oxidoreductase (3-Aminopropanal Or 3-Acetamidopropanal-Forming)
   H2O + O2 + Spermidine => H2O2 + Putrescine + 3-Aminopropanal  (cytosol)
   Genes: mrh:MycrhN_3787 or pkc:PKB_2406

21. Cis-4-Hydroxy-D-Proline:Oxygen Oxidoreductase (Deaminating)
   Cis-4-Hydroxy-D-Proline + O2 => 1-Pyrroline-4-Hydroxy-2-Carboxylate + H2O2 + H+  (cytosol)
   Genes: rub:GBA63_07555 or rxy:Rxyl_0526

22. L-Arginine,Nadph:Oxygen Oxidoreductase (Nitric-Oxide-Forming)
   3 Nadph + 4 O2 + 2 L-Arginine + H+ => 2 Citrulline + 4 H2O + 3 Nadp + 2 No  (cytosol)
   Genes: cep:Cri9333_2970 or toq:HCG51_05865

23. L-Arginine,Nadph:Oxygen Oxidoreductase (N-(Omega)-Hydroxyarginine-Forming)
   Nadph + O2 + L-Arginine + H+ => H2O + Nadp + N-(Omega)-Hydroxyarginine  (cytosol)
   Genes: cep:Cri9333_2970 or toq:HCG51_05865

24. R00135
   L-Proline => H2O  (cytosol)
   Genes: nmk:CHR53_12455

25. Atp:L-Arginine Nomega-Phosphotransferase
   Atp + L-Arginine <=> Phosphoarginine + Adp + H+  (cytosol)
   Genes: nsa:Nitsa_0767 or alp:LPB137_00180

26. L-Proline:(Acceptor) Oxidoreductase
   L-Proline + A <=> 1-Pyrroline-5-Carboxylate + Ah2  (cytosol)
   Genes: dsd:GD606_16675 or bdq:CIK05_05325

27. P5Cr
   Nadp + L-Proline <=> Nadph + 2 H+ + 1-Pyrroline-5-Carboxylate  (cytosol)
   Genes: hoh:Hoch_4718

28. P5Cr
   Nad + L-Proline <=> Nadh + 2 H+ + 1-Pyrroline-5-Carboxylate  (cytosol)
   Genes: hoh:Hoch_4718

29. Proline Racemase
   L-Proline => D-Proline  (cytosol)
   Genes: psf:PSE_0807

30. D-Proline:Oxygen Oxidoreductase
   D-Proline + O2 => 1-Pyrroline-2-Carboxylate + H2O2  (cytosol)
   Genes: rub:GBA63_07555 or rxy:Rxyl_0526

31. Guanidinobutanamide-Nh3-Rxn.E
   4-Guanidinobutanamide + H2O => Nh3 + 4-Guanidinobutanoate  (cytosol)
   Genes: vei:Veis_0353 or lagg:B0E33_10030 or mmet:MCMEM_1022

32. L-Hydroxyproline Dehydrogenase (Nad), Mitochondrial
   Nad + Trans-4-Hydroxy-L-Proline <=> Nadh + 2 H+ + 3-Hydroxy-L-1-Pyrroline-5-Carboxylate  (cytosol)
   Genes: hoh:Hoch_4718

33. L-Hydroxyproline Dehydrogenase (Nadp), Mitochondrial
   Nadp + Trans-4-Hydroxy-L-Proline <=> Nadph + 2 H+ + 3-Hydroxy-L-1-Pyrroline-5-Carboxylate  (cytosol)
   Genes: hoh:Hoch_4718

34. Glutamate-5-Semialdehyde Dehydrogenase, Glyoxysome
   L-Glutamyl 5-Phosphate + Nadph + H+ => Nadp + Phosphate + L-Glutamate5-Semialdehyde  (cytosol)
   Genes: pbp:STSP1_01105

35. Creatinine Iminohydrolase
   Creatinine + H2O + H+ <=> N-Methylhydantoin + Nh3  (cytosol)
   Genes: nma:NMA1129

Genes: cyc:PCC7424_3759, hoe:IMCC20628_01534, rbar:AWN76_009860, pob:LPB03_09885, aum:AURMO_01136, mpro:BJP34_10025, cyt:cce_3229, lpav:PLANPX_2207, cyj:Cyan7822_5005, afs:AFR_33705, obg:Verru16b_00849, mbn:Mboo_1046, mana:MAMMFC1_00990, sri:SELR_16380, pph:Ppha_0879, sfq:C7J90_03610, ptb:DER53_05570, pcay:FRD00_27645, fae:FAES_5356, and:GRQ40_10055, gtk:GT3570_01515, bon:A361_17005, dalk:DSCA_43650, dsd:GD606_16675, bdq:CIK05_05325, mrh:MycrhN_3787, pkc:PKB_2406, rub:GBA63_07555, rxy:Rxyl_0526, pcu:PC_RS00335, fnu:FN1057, chel:AL346_03710, rrd:RradSPS_2327, seon:BWZ22_00150, cep:Cri9333_2970, toq:HCG51_05865, kbs:EPA93_24885, pmad:BAY61_04000, vhr:AL538_02755, azl:AZL_c01370, slc:SL103_12430, fln:FLA_4271, nmk:CHR53_12455, ntr:B0W44_16285, nsa:Nitsa_0767, alp:LPB137_00180, psf:PSE_0807, vei:Veis_0353, lagg:B0E33_10030, mmet:MCMEM_1022, hoh:Hoch_4718, pbp:STSP1_01105, aqs:DKK66_07265, pfk:PFAS1_18910, nma:NMA1129